One subsystem of JB_bin_30_pep (JianfengLiu1/Biohydrogen_GEMs_iMeta), a genome-scale metabolic model of an organism or community that the file does not name: 4 reactions and 4 genes.
The model file names no subsystems; reactions are grouped by the subsystem or pathway that their identifiers have in BiGG, VMH, KEGG or MetaCyc, so a group may be only a fragment of its pathway.

1. Oxidative decarboxylation of acetolacate chemical
   (S)-2-Acetolactate + H+ + 0.5 O2 => CO2 + Diacetyl + H2O  (cytosol)

2. Fumarate reductase / succinate dehydrogenase (irreversible) (periplasmic, membrane potential dissipating)
   2 H+ [periplasm] + Menaquinone 8 [cytosol] + Succinate [cytosol] => Fumarate [cytosol] + 2 H+ [cytosol] + Menaquinol 8 [cytosol]
   Genes: JB_bin_30_GM000581 and JB_bin_30_GM000582 and JB_bin_30_GM000583

3. Isobutyryl-CoA mutase, EC 5.4.99.13
   Butanoyl-CoA <=> Isobutyryl-CoA  (cytosol)

4. Pyruvate,phosphate dikinase., EC 2.7.9.1
   ATP + Phosphate + Pyruvate => AMP + H+ + Phosphoenolpyruvate + Diphosphate  (cytosol)
   Genes: JB_bin_30_GM000891

Genes: JB_bin_30_GM000581, JB_bin_30_GM000582, JB_bin_30_GM000583, JB_bin_30_GM000891

Subsystem: Central Metabolism